Glycerophospholipid metabolism in Blattabacterium sp. (Blaberus giganteus)
Subsystem of Path2Models BMID000000142670, a genome-scale metabolic model of Blattabacterium sp. (Blaberus giganteus). It holds 6 reactions and 5 genes.
The model assigns no subsystems; reactions are grouped by the KEGG pathway of their KEGG reaction, so a group may be only a fragment of its pathway. Arrows are two-way because the pipeline did not curate directions.

reaction | equation | compartment | EC | gene rule | PMID
MNXR58187_i: CDP-diacylglycerol:L-serine 3-phosphatidyltransferase | H(+) + CMP + 3-sn-phosphatidyl-L-serine <-> a CDP-diacylglycerol + L-serine | intracellular | 2.7.8.8 | BGIGA_107 | -
MNXR5890_i: CTP:phosphatidate cytidyltransferase | H(+) + diphosphate(3-) + a CDP-diacylglycerol <-> H(+) + a 1,2-diacylglycerol-3-phosphate + CTP(3-) | intracellular | 2.7.7.41 | BGIGA_403 | -
MNXR7806_i: acyl-CoA:1-acyl-sn-glycerol-3-phosphate 2-O-acyltransferase | a 1,2-diacylglycerol-3-phosphate + CoA <-> 1-acyl-sn-glycerol 3-phosphate + acyl-CoA | intracellular | 2.3.1.51 | BGIGA_128 | -
MNXR57369_i: L-1-phosphatidylethanolamine:L-serine phosphatidyltransferase | ethanolamine + 3-sn-phosphatidyl-L-serine <-> sn-glycero-3-phosphoethanolamine zwitterion + L-serine | intracellular | 2.7.8.29 | BGIGA_402 | -
MNXR56304_i: Phsophatidyl-L-serine carboxy-lyase | H(+) + 3-sn-phosphatidyl-L-serine <-> CO(2) + sn-glycero-3-phosphoethanolamine zwitterion | intracellular | 4.1.1.65 | BGIGA_402 | -
MNXR55514_i: sn-Glycerol-3-phosphate:(acceptor) 2-oxidoreductase | H(+) + sn-glycerol 3-phosphate(2-) + FAD <-> H(+) + FADH2 + glycerone phosphate | intracellular | 1.1.5.3, 1.1.99.5 | BGIGA_178 | -

Genes: BGIGA_107, BGIGA_128, BGIGA_178, BGIGA_403, BGIGA_402